Desulfitobacterium_0 (cgj-tang/MAMBO_MCMC_run): Fatty acid biosynthesis
Organism: an organism or community that the file does not name
18 reactions and 16 genes.
The model file names no subsystems; reactions are grouped by the subsystem or pathway that their identifiers have in BiGG, VMH, KEGG or MetaCyc, so a group may be only a fragment of its pathway.

- CoA + H+ + hexadecanoyl-acp ⇌ Palmitoyl-CoA + ACP in the cytosol_0. Acyl carrier protein acetyltransferase, encoded by fig|138119__SBML_DOT)SBML_DOT__peg.2977.
- H+ + Malonyl-CoA + ACP ⇌ CoA + Malonyl-acyl-carrierprotein- in the cytosol_0. Malonyl CoA acyl carrier protein S malonyltransferase (EC 2.3.1.39, 2.3.1.85, 2.3.1.86), encoded by fig|138119__SBML_DOT)SBML_DOT__peg.2977.
- Butyryl-ACP + Malonyl-acyl-carrierprotein- → CO2 + 3-Oxohexanoyl-[acp] + ACP in the cytosol_0. butyryl acyl carrier protein malonyl acyl carrier protein C acyltransferase decarboxylating (EC 2.3.1.179, 2.3.1.180, 2.3.1.41), encoded by (fig|138119__SBML_DOT)SBML_DOT__peg.2973) and (fig|138119__SBML_DOT)SBML_DOT__peg.2979).
- NADP + D-3-Hydroxyhexanoyl-[acp] ⇌ NADPH + 3-Oxohexanoyl-[acp] in the cytosol_0. (3R)-3-Hydroxyhexanoyl-[acyl-carrier-protein]:NADP+ oxidoreductase (EC 1.1.1.100, 2.3.1.85, 2.3.1.86), encoded by (fig|138119__SBML_DOT)SBML_DOT__peg.4235) or (fig|138119__SBML_DOT)SBML_DOT__peg.2494) or (fig|138119__SBML_DOT)SBML_DOT__peg.2976) or (fig|138119__SBML_DOT)SBML_DOT__peg.720).
- Acetyl-CoA + ACP ⇌ CoA + Acetyl-ACP in the cytosol_0. acetyl-CoA:[acyl-carrier-protein] S-acetyltransferase (EC 2.3.1.179, 2.3.1.180, 2.3.1.38), encoded by (fig|138119__SBML_DOT)SBML_DOT__peg.2979) and (fig|138119__SBML_DOT)SBML_DOT__peg.2973).
- Malonyl-acyl-carrierprotein- + Acetyl-ACP → CO2 + Acetoacetyl-ACP + ACP in the cytosol_0. Acyl acyl carrier protein malonyl acyl carrier protein C acyltransferase decarboxylating (EC 2.3.1.179, 2.3.1.180, 2.3.1.41), encoded by (fig|138119__SBML_DOT)SBML_DOT__peg.2973) and (fig|138119__SBML_DOT)SBML_DOT__peg.2979).
- NADP + (R)-3-Hydroxybutanoyl-[acyl-carrier protein] ⇌ NADPH + Acetoacetyl-ACP in the cytosol_0. (3R)-3-Hydroxybutanoyl-[acyl-carrier protein]:NADP+ oxidoreductase (EC 1.1.1.100, 2.3.1.85, 2.3.1.86), encoded by (fig|138119__SBML_DOT)SBML_DOT__peg.2976) or (fig|138119__SBML_DOT)SBML_DOT__peg.720) or (fig|138119__SBML_DOT)SBML_DOT__peg.2494) or (fig|138119__SBML_DOT)SBML_DOT__peg.4235).
- H+ + Hexanoyl-ACP + Malonyl-acyl-carrierprotein- → CO2 + 3-oxooctanoyl-acp + ACP in the cytosol_0. hexanoyl acyl carrier protein malonyl acyl carrier protein C acyltransferase decarboxylating (EC 2.3.1.179, 2.3.1.180, 2.3.1.41), encoded by (fig|138119__SBML_DOT)SBML_DOT__peg.2979) and (fig|138119__SBML_DOT)SBML_DOT__peg.2973).
- NADP + (R)-3-Hydroxyoctanoyl-[acyl-carrier protein] ⇌ NADPH + H+ + 3-oxooctanoyl-acp in the cytosol_0. (3R)-3-Hydroxyoctanoyl-[acyl-carrier-protein]:NADP+ oxidoreductase (EC 1.1.1.100, 2.3.1.85, 2.3.1.86), encoded by (fig|138119__SBML_DOT)SBML_DOT__peg.2976) or (fig|138119__SBML_DOT)SBML_DOT__peg.720) or (fig|138119__SBML_DOT)SBML_DOT__peg.2494) or (fig|138119__SBML_DOT)SBML_DOT__peg.4235).
- Decanoyl-ACP + Malonyl-acyl-carrierprotein- → CO2 + 3-oxododecanoyl-acp + ACP in the cytosol_0. Decanoyl acyl carrier protein malonyl acyl carrier protein C acyltransferase decarboxylating (EC 2.3.1.179, 2.3.1.180, 2.3.1.41), encoded by (fig|138119__SBML_DOT)SBML_DOT__peg.2979) and (fig|138119__SBML_DOT)SBML_DOT__peg.2973).
- NADP + D-3-Hydroxydodecanoyl-[acp] ⇌ NADPH + 3-oxododecanoyl-acp in the cytosol_0. (3R)-3-Hydroxydodecanoyl-[acyl-carrier-protein]:NADP+ oxidoreductase (EC 1.1.1.100, 2.3.1.85, 2.3.1.86), encoded by (fig|138119__SBML_DOT)SBML_DOT__peg.2976) or (fig|138119__SBML_DOT)SBML_DOT__peg.720) or (fig|138119__SBML_DOT)SBML_DOT__peg.2494) or (fig|138119__SBML_DOT)SBML_DOT__peg.4235).
- Dodecanoyl-ACP + Malonyl-acyl-carrierprotein- → CO2 + 3-oxotetradecanoyl-acp + ACP in the cytosol_0. dodecanoyl acyl carrier protein malonyl acyl carrier protein C acyltransferase decarboxylating (EC 2.3.1.179, 2.3.1.180, 2.3.1.41), encoded by (fig|138119__SBML_DOT)SBML_DOT__peg.2973) and (fig|138119__SBML_DOT)SBML_DOT__peg.2979).
- NADP + HMA ⇌ NADPH + 3-oxotetradecanoyl-acp in the cytosol_0. 3R 3 Hydroxytetradecanoyl acyl carrier protein NADP oxidoreductase (EC 1.1.1.100, 2.3.1.85, 2.3.1.86), encoded by (fig|138119__SBML_DOT)SBML_DOT__peg.2976) or (fig|138119__SBML_DOT)SBML_DOT__peg.720) or (fig|138119__SBML_DOT)SBML_DOT__peg.2494) or (fig|138119__SBML_DOT)SBML_DOT__peg.4235).
- Myristoyl-ACP + Malonyl-acyl-carrierprotein- → CO2 + 3-oxohexadecanoyl-acp + ACP in the cytosol_0. Tetradecanoyl acyl carrier protein malonyl acyl carrier protein C acyltransferase decarboxylating (EC 2.3.1.179, 2.3.1.180, 2.3.1.41), encoded by (fig|138119__SBML_DOT)SBML_DOT__peg.2973) and (fig|138119__SBML_DOT)SBML_DOT__peg.2979).
- NADP + R-3-hydroxypalmitoyl-acyl-carrierprotein- ⇌ NADPH + 3-oxohexadecanoyl-acp in the cytosol_0. (3R)-3-Hydroxypalmitoyl-[acyl-carrier-protein]:NADP+ oxidoreductase (EC 1.1.1.100, 2.3.1.85, 2.3.1.86), encoded by (fig|138119__SBML_DOT)SBML_DOT__peg.720) or (fig|138119__SBML_DOT)SBML_DOT__peg.2976) or (fig|138119__SBML_DOT)SBML_DOT__peg.2494) or (fig|138119__SBML_DOT)SBML_DOT__peg.4235).
- Octanoyl-ACP + Malonyl-acyl-carrierprotein- → CO2 + 3-oxodecanoyl-acp + ACP in the cytosol_0. Octanoyl acyl carrier protein malonyl acyl carrier protein C acyltransferase decarboxylating (EC 2.3.1.179, 2.3.1.180, 2.3.1.41), encoded by (fig|138119__SBML_DOT)SBML_DOT__peg.2973) and (fig|138119__SBML_DOT)SBML_DOT__peg.2979).
- NADP + (R)-3-Hydroxydecanoyl-[acyl-carrier protein] ⇌ NADPH + H+ + 3-oxodecanoyl-acp in the cytosol_0. (3R)-3-Hydroxydecanoyl-[acyl-carrier-protein]:NADP+ oxidoreductase (EC 1.1.1.100, 2.3.1.85, 2.3.1.86), encoded by (fig|138119__SBML_DOT)SBML_DOT__peg.2494) or (fig|138119__SBML_DOT)SBML_DOT__peg.4235) or (fig|138119__SBML_DOT)SBML_DOT__peg.720) or (fig|138119__SBML_DOT)SBML_DOT__peg.2976).
- ATP + CoA + Palmitate → PPi + AMP + H+ + Palmitoyl-CoA in the cytosol_0. Palmitate:CoA ligase (AMP-forming) (EC 6.2.1.3), encoded by (fig|138119__SBML_DOT)SBML_DOT__peg.4801) or (fig|138119__SBML_DOT)SBML_DOT__peg.5271) or (fig|138119__SBML_DOT)SBML_DOT__peg.1059) or (fig|138119__SBML_DOT)SBML_DOT__peg.4238) or (fig|138119__SBML_DOT)SBML_DOT__peg.2785) or (fig|138119__SBML_DOT)SBML_DOT__peg.5284) or (fig|138119__SBML_DOT)SBML_DOT__peg.4589) or (fig|138119__SBML_DOT)SBML_DOT__peg.2608).

Genes: fig|138119__SBML_DOT, SBML_DOT__peg.2973, SBML_DOT__peg.2979, SBML_DOT__peg.2977, SBML_DOT__peg.720, SBML_DOT__peg.2976, SBML_DOT__peg.2494, SBML_DOT__peg.4235, SBML_DOT__peg.4801, SBML_DOT__peg.5271, SBML_DOT__peg.1059, SBML_DOT__peg.4238, SBML_DOT__peg.2785, SBML_DOT__peg.5284, SBML_DOT__peg.4589, SBML_DOT__peg.2608